KBase model GCF_000508225.1: Transport
Organism: Ehrlichia muris AS145
12 reactions and 6 genes.
The model file names no subsystems; reactions are grouped by the subsystem or pathway that their identifiers have in BiGG, VMH, KEGG or MetaCyc, so a group may be only a fragment of its pathway.

1. cytochrome oxidase bo3 (ubiquinol-8: 2.5 protons)
   0.5 O2 [cytosol] + 2.5 H+ [cytosol] + Ubiquinol-8 [cytosol] → H2O [cytosol] + 2.5 H+ [extracellular space] + Ubiquinone-8 [cytosol]
   Genes: MR76_RS02550 and MR76_RS02545

2. Mg2+-importing ATPase, EC 3.6.3.2, 7.2.2.m
   H2O [cytosol] + ATP [cytosol] + Mg [extracellular space] → ADP [cytosol] + Phosphate [cytosol] + H+ [cytosol] + Mg [cytosol]

3. cytochrome-c oxidase (H+/e- = 2), EC 1.9.3.1
   0.5 O2 [cytosol] + 6 H+ [cytosol] + 2 Cytochrome c2+ [cytosol] ⇌ H2O [cytosol] + 4 H+ [extracellular space] + 2 Cytochrome c3+ [cytosol]
   Genes: MR76_RS03910 and MR76_RS04615 and MR76_RS03915

4. O2 transport via diffusion
   O2 [extracellular space] ⇌ O2 [cytosol]

5. CO2 transporter via diffusion
   CO2 [extracellular space] ⇌ CO2 [cytosol]

6. chlorideion transport out via diffusion
   Cl- [extracellular space] → Cl- [cytosol]

7. cobalt transport in/out via permease (no H+)
   Co2+ [extracellular space] → Co2+ [cytosol]

8. Copper transport via ABC system
   H2O [cytosol] + ATP [cytosol] + Cu2+ [extracellular space] → ADP [cytosol] + Phosphate [cytosol] + Cu2+ [cytosol] + H+ [cytosol]

9. Ammonia transport via diffusion
   NH3 [extracellular space] → NH3 [cytosol]

10. sulfate transport in via proton symport, EC 2.A.53.-.-
   Sulfate [extracellular space] + H+ [extracellular space] → Sulfate [cytosol] + H+ [cytosol]

11. EX_pro_L_e
   L-Proline [cytosol] ⇌ L-Proline [extracellular space]
   Genes: MR76_RS01300

12. L-proline transport in via proton symport
   H+ [extracellular space] + L-Proline [extracellular space] ⇌ H+ [cytosol] + L-Proline [cytosol]
   Genes: MR76_RS01300

Genes: MR76_RS02550, MR76_RS02545, MR76_RS01300, MR76_RS03910, MR76_RS04615, MR76_RS03915